Platelet glycoprotein 4 (gene CD36, UniProt P16671, HMDBP02136, locus 7q11.2); also called CD36 antigen, FAT, Fatty acid translocase, GPIIIB, GPIV, Glycoprotein IIIb, Leukocyte differentiation antigen CD36, PAS IV, PAS-4 protein, Platelet collagen receptor, Platelet glycoprotein IV, Thrombospondin receptor (part 32 of 36)

Organism: Homo sapiens

Associated metabolites:
TG(22:2(13Z,16Z)/22:4(7Z,10Z,13Z,16Z)/18:4(6Z,9Z,12Z,15Z)) (PMID 22753953); TG(22:2(13Z,16Z)/22:4(7Z,10Z,13Z,16Z)/20:4(8Z,11Z,14Z,17Z)) (PMID 22753953); TG(22:2(13Z,16Z)/22:4(7Z,10Z,13Z,16Z)/20:5(5Z,8Z,11Z,14Z,17Z)) (PMID 22753953); TG(22:2(13Z,16Z)/22:4(7Z,10Z,13Z,16Z)/22:5(7Z,10Z,13Z,16Z,19Z)) (PMID 22753953); TG(22:2(13Z,16Z)/22:4(7Z,10Z,13Z,16Z)/22:6(4Z,7Z,10Z,13Z,16Z,19Z)) (PMID 22753953); TG(22:2(13Z,16Z)/22:4(7Z,10Z,13Z,16Z)/O-18:0) (PMID 22753953); TG(22:2(13Z,16Z)/22:5(4Z,7Z,10Z,13Z,16Z)/22:2(13Z,16Z)) (PMID 22753953); TG(22:2(13Z,16Z)/22:5(4Z,7Z,10Z,13Z,16Z)/22:4(7Z,10Z,13Z,16Z)) (PMID 22753953); TG(22:2(13Z,16Z)/22:5(4Z,7Z,10Z,13Z,16Z)/22:5(4Z,7Z,10Z,13Z,16Z)) (PMID 22753953); TG(22:2(13Z,16Z)/22:5(4Z,7Z,10Z,13Z,16Z)/18:3(9Z,12Z,15Z)) (PMID 22753953); TG(22:2(13Z,16Z)/22:5(4Z,7Z,10Z,13Z,16Z)/18:4(6Z,9Z,12Z,15Z)) (PMID 22753953); TG(22:2(13Z,16Z)/22:5(4Z,7Z,10Z,13Z,16Z)/20:4(8Z,11Z,14Z,17Z)) (PMID 22753953); TG(22:2(13Z,16Z)/22:5(4Z,7Z,10Z,13Z,16Z)/20:5(5Z,8Z,11Z,14Z,17Z)) (PMID 22753953); TG(22:2(13Z,16Z)/22:5(4Z,7Z,10Z,13Z,16Z)/22:5(7Z,10Z,13Z,16Z,19Z)) (PMID 22753953); TG(22:2(13Z,16Z)/22:5(4Z,7Z,10Z,13Z,16Z)/22:6(4Z,7Z,10Z,13Z,16Z,19Z)) (PMID 22753953); TG(22:2(13Z,16Z)/22:5(4Z,7Z,10Z,13Z,16Z)/O-18:0) (PMID 22753953); TG(22:2(13Z,16Z)/18:3(9Z,12Z,15Z)/22:2(13Z,16Z)) (PMID 22753953); TG(22:2(13Z,16Z)/18:3(9Z,12Z,15Z)/22:4(7Z,10Z,13Z,16Z)) (PMID 22753953); TG(22:2(13Z,16Z)/18:3(9Z,12Z,15Z)/22:5(4Z,7Z,10Z,13Z,16Z)) (PMID 22753953); TG(22:2(13Z,16Z)/18:3(9Z,12Z,15Z)/18:3(9Z,12Z,15Z)) (PMID 22753953); TG(22:2(13Z,16Z)/18:3(9Z,12Z,15Z)/18:4(6Z,9Z,12Z,15Z)) (PMID 22753953); TG(22:2(13Z,16Z)/18:3(9Z,12Z,15Z)/20:4(8Z,11Z,14Z,17Z)) (PMID 22753953); TG(22:2(13Z,16Z)/18:3(9Z,12Z,15Z)/20:5(5Z,8Z,11Z,14Z,17Z)) (PMID 22753953); TG(22:2(13Z,16Z)/18:3(9Z,12Z,15Z)/22:5(7Z,10Z,13Z,16Z,19Z)) (PMID 22753953); TG(22:2(13Z,16Z)/18:3(9Z,12Z,15Z)/22:6(4Z,7Z,10Z,13Z,16Z,19Z)) (PMID 22753953); TG(22:2(13Z,16Z)/18:3(9Z,12Z,15Z)/O-18:0) (PMID 22753953); TG(22:2(13Z,16Z)/18:4(6Z,9Z,12Z,15Z)/22:2(13Z,16Z)) (PMID 22753953); TG(22:2(13Z,16Z)/18:4(6Z,9Z,12Z,15Z)/22:4(7Z,10Z,13Z,16Z)) (PMID 22753953); TG(22:2(13Z,16Z)/18:4(6Z,9Z,12Z,15Z)/22:5(4Z,7Z,10Z,13Z,16Z)) (PMID 22753953); TG(22:2(13Z,16Z)/18:4(6Z,9Z,12Z,15Z)/18:3(9Z,12Z,15Z)) (PMID 22753953); TG(22:2(13Z,16Z)/18:4(6Z,9Z,12Z,15Z)/18:4(6Z,9Z,12Z,15Z)) (PMID 22753953); TG(22:2(13Z,16Z)/18:4(6Z,9Z,12Z,15Z)/20:4(8Z,11Z,14Z,17Z)) (PMID 22753953); TG(22:2(13Z,16Z)/18:4(6Z,9Z,12Z,15Z)/20:5(5Z,8Z,11Z,14Z,17Z)) (PMID 22753953); TG(22:2(13Z,16Z)/18:4(6Z,9Z,12Z,15Z)/22:5(7Z,10Z,13Z,16Z,19Z)) (PMID 22753953); TG(22:2(13Z,16Z)/18:4(6Z,9Z,12Z,15Z)/22:6(4Z,7Z,10Z,13Z,16Z,19Z)) (PMID 22753953); TG(22:2(13Z,16Z)/18:4(6Z,9Z,12Z,15Z)/O-18:0) (PMID 22753953); TG(22:2(13Z,16Z)/20:4(8Z,11Z,14Z,17Z)/22:2(13Z,16Z)) (PMID 22753953); TG(22:2(13Z,16Z)/20:4(8Z,11Z,14Z,17Z)/22:4(7Z,10Z,13Z,16Z)) (PMID 22753953); TG(22:2(13Z,16Z)/20:4(8Z,11Z,14Z,17Z)/22:5(4Z,7Z,10Z,13Z,16Z)) (PMID 22753953); TG(22:2(13Z,16Z)/20:4(8Z,11Z,14Z,17Z)/18:3(9Z,12Z,15Z)) (PMID 22753953); TG(22:2(13Z,16Z)/20:4(8Z,11Z,14Z,17Z)/18:4(6Z,9Z,12Z,15Z)) (PMID 22753953); TG(22:2(13Z,16Z)/20:4(8Z,11Z,14Z,17Z)/20:4(8Z,11Z,14Z,17Z)) (PMID 22753953); TG(22:2(13Z,16Z)/20:4(8Z,11Z,14Z,17Z)/20:5(5Z,8Z,11Z,14Z,17Z)) (PMID 22753953); TG(22:2(13Z,16Z)/20:4(8Z,11Z,14Z,17Z)/22:5(7Z,10Z,13Z,16Z,19Z)) (PMID 22753953); TG(22:2(13Z,16Z)/20:4(8Z,11Z,14Z,17Z)/22:6(4Z,7Z,10Z,13Z,16Z,19Z)) (PMID 22753953); TG(22:2(13Z,16Z)/20:4(8Z,11Z,14Z,17Z)/O-18:0) (PMID 22753953); TG(22:2(13Z,16Z)/20:5(5Z,8Z,11Z,14Z,17Z)/22:2(13Z,16Z)) (PMID 22753953); TG(22:2(13Z,16Z)/20:5(5Z,8Z,11Z,14Z,17Z)/22:4(7Z,10Z,13Z,16Z)) (PMID 22753953); TG(22:2(13Z,16Z)/20:5(5Z,8Z,11Z,14Z,17Z)/22:5(4Z,7Z,10Z,13Z,16Z)) (PMID 22753953); TG(22:2(13Z,16Z)/20:5(5Z,8Z,11Z,14Z,17Z)/18:3(9Z,12Z,15Z)) (PMID 22753953); TG(22:2(13Z,16Z)/20:5(5Z,8Z,11Z,14Z,17Z)/18:4(6Z,9Z,12Z,15Z)) (PMID 22753953); TG(22:2(13Z,16Z)/20:5(5Z,8Z,11Z,14Z,17Z)/20:4(8Z,11Z,14Z,17Z)) (PMID 22753953); TG(22:2(13Z,16Z)/20:5(5Z,8Z,11Z,14Z,17Z)/20:5(5Z,8Z,11Z,14Z,17Z)) (PMID 22753953); TG(22:2(13Z,16Z)/20:5(5Z,8Z,11Z,14Z,17Z)/22:5(7Z,10Z,13Z,16Z,19Z)) (PMID 22753953); TG(22:2(13Z,16Z)/20:5(5Z,8Z,11Z,14Z,17Z)/22:6(4Z,7Z,10Z,13Z,16Z,19Z)) (PMID 22753953); TG(22:2(13Z,16Z)/20:5(5Z,8Z,11Z,14Z,17Z)/O-18:0) (PMID 22753953); TG(22:2(13Z,16Z)/22:5(7Z,10Z,13Z,16Z,19Z)/22:2(13Z,16Z)) (PMID 22753953); TG(22:2(13Z,16Z)/22:5(7Z,10Z,13Z,16Z,19Z)/22:4(7Z,10Z,13Z,16Z)) (PMID 22753953); TG(22:2(13Z,16Z)/22:5(7Z,10Z,13Z,16Z,19Z)/22:5(4Z,7Z,10Z,13Z,16Z)) (PMID 22753953); TG(22:2(13Z,16Z)/22:5(7Z,10Z,13Z,16Z,19Z)/18:3(9Z,12Z,15Z)) (PMID 22753953); TG(22:2(13Z,16Z)/22:5(7Z,10Z,13Z,16Z,19Z)/18:4(6Z,9Z,12Z,15Z)) (PMID 22753953); TG(22:2(13Z,16Z)/22:5(7Z,10Z,13Z,16Z,19Z)/20:4(8Z,11Z,14Z,17Z)) (PMID 22753953); TG(22:2(13Z,16Z)/22:5(7Z,10Z,13Z,16Z,19Z)/20:5(5Z,8Z,11Z,14Z,17Z)) (PMID 22753953); TG(22:2(13Z,16Z)/22:5(7Z,10Z,13Z,16Z,19Z)/22:5(7Z,10Z,13Z,16Z,19Z)) (PMID 22753953); TG(22:2(13Z,16Z)/22:5(7Z,10Z,13Z,16Z,19Z)/22:6(4Z,7Z,10Z,13Z,16Z,19Z)) (PMID 22753953); TG(22:2(13Z,16Z)/22:5(7Z,10Z,13Z,16Z,19Z)/O-18:0) (PMID 22753953); TG(22:2(13Z,16Z)/22:6(4Z,7Z,10Z,13Z,16Z,19Z)/22:2(13Z,16Z)) (PMID 22753953); TG(22:2(13Z,16Z)/22:6(4Z,7Z,10Z,13Z,16Z,19Z)/22:4(7Z,10Z,13Z,16Z)) (PMID 22753953); TG(22:2(13Z,16Z)/22:6(4Z,7Z,10Z,13Z,16Z,19Z)/22:5(4Z,7Z,10Z,13Z,16Z)) (PMID 22753953); TG(22:2(13Z,16Z)/22:6(4Z,7Z,10Z,13Z,16Z,19Z)/18:3(9Z,12Z,15Z)) (PMID 22753953); TG(22:2(13Z,16Z)/22:6(4Z,7Z,10Z,13Z,16Z,19Z)/18:4(6Z,9Z,12Z,15Z)) (PMID 22753953); TG(22:2(13Z,16Z)/22:6(4Z,7Z,10Z,13Z,16Z,19Z)/20:4(8Z,11Z,14Z,17Z)) (PMID 22753953); TG(22:2(13Z,16Z)/22:6(4Z,7Z,10Z,13Z,16Z,19Z)/20:5(5Z,8Z,11Z,14Z,17Z)) (PMID 22753953); TG(22:2(13Z,16Z)/22:6(4Z,7Z,10Z,13Z,16Z,19Z)/22:5(7Z,10Z,13Z,16Z,19Z)) (PMID 22753953); TG(22:2(13Z,16Z)/22:6(4Z,7Z,10Z,13Z,16Z,19Z)/22:6(4Z,7Z,10Z,13Z,16Z,19Z)) (PMID 22753953); TG(22:2(13Z,16Z)/22:6(4Z,7Z,10Z,13Z,16Z,19Z)/O-18:0) (PMID 22753953); TG(22:2(13Z,16Z)/O-18:0/22:2(13Z,16Z)) (PMID 22753953); TG(22:2(13Z,16Z)/O-18:0/22:4(7Z,10Z,13Z,16Z)) (PMID 22753953); TG(22:2(13Z,16Z)/O-18:0/22:5(4Z,7Z,10Z,13Z,16Z)) (PMID 22753953); TG(22:2(13Z,16Z)/O-18:0/18:3(9Z,12Z,15Z)) (PMID 22753953); TG(22:2(13Z,16Z)/O-18:0/18:4(6Z,9Z,12Z,15Z)) (PMID 22753953); TG(22:2(13Z,16Z)/O-18:0/20:4(8Z,11Z,14Z,17Z)) (PMID 22753953); TG(22:2(13Z,16Z)/O-18:0/20:5(5Z,8Z,11Z,14Z,17Z)) (PMID 22753953); TG(22:2(13Z,16Z)/O-18:0/22:5(7Z,10Z,13Z,16Z,19Z)) (PMID 22753953); TG(22:2(13Z,16Z)/O-18:0/22:6(4Z,7Z,10Z,13Z,16Z,19Z)) (PMID 22753953); TG(22:4(7Z,10Z,13Z,16Z)/14:0/22:4(7Z,10Z,13Z,16Z)) (PMID 22753953); TG(22:4(7Z,10Z,13Z,16Z)/14:0/22:5(4Z,7Z,10Z,13Z,16Z)) (PMID 22753953); TG(22:4(7Z,10Z,13Z,16Z)/14:0/18:3(9Z,12Z,15Z)) (PMID 22753953); TG(22:4(7Z,10Z,13Z,16Z)/14:0/18:4(6Z,9Z,12Z,15Z)) (PMID 22753953); TG(22:4(7Z,10Z,13Z,16Z)/14:0/20:4(8Z,11Z,14Z,17Z)) (PMID 22753953); TG(22:4(7Z,10Z,13Z,16Z)/14:0/20:5(5Z,8Z,11Z,14Z,17Z)) (PMID 22753953); TG(22:4(7Z,10Z,13Z,16Z)/14:0/22:5(7Z,10Z,13Z,16Z,19Z)) (PMID 22753953); TG(22:4(7Z,10Z,13Z,16Z)/14:0/22:6(4Z,7Z,10Z,13Z,16Z,19Z)) (PMID 22753953); TG(22:4(7Z,10Z,13Z,16Z)/14:0/O-18:0) (PMID 22753953); TG(22:4(7Z,10Z,13Z,16Z)/15:0/22:4(7Z,10Z,13Z,16Z)) (PMID 22753953); TG(22:4(7Z,10Z,13Z,16Z)/15:0/22:5(4Z,7Z,10Z,13Z,16Z)) (PMID 22753953); TG(22:4(7Z,10Z,13Z,16Z)/15:0/18:3(9Z,12Z,15Z)) (PMID 22753953); TG(22:4(7Z,10Z,13Z,16Z)/15:0/18:4(6Z,9Z,12Z,15Z)) (PMID 22753953); TG(22:4(7Z,10Z,13Z,16Z)/15:0/20:4(8Z,11Z,14Z,17Z)) (PMID 22753953); TG(22:4(7Z,10Z,13Z,16Z)/15:0/20:5(5Z,8Z,11Z,14Z,17Z)) (PMID 22753953); TG(22:4(7Z,10Z,13Z,16Z)/15:0/22:5(7Z,10Z,13Z,16Z,19Z)) (PMID 22753953); TG(22:4(7Z,10Z,13Z,16Z)/15:0/22:6(4Z,7Z,10Z,13Z,16Z,19Z)) (PMID 22753953); TG(22:4(7Z,10Z,13Z,16Z)/15:0/O-18:0) (PMID 22753953); TG(22:4(7Z,10Z,13Z,16Z)/16:0/22:4(7Z,10Z,13Z,16Z)) (PMID 22753953); TG(22:4(7Z,10Z,13Z,16Z)/16:0/22:5(4Z,7Z,10Z,13Z,16Z)) (PMID 22753953); TG(22:4(7Z,10Z,13Z,16Z)/16:0/18:3(9Z,12Z,15Z)) (PMID 22753953); TG(22:4(7Z,10Z,13Z,16Z)/16:0/18:4(6Z,9Z,12Z,15Z)) (PMID 22753953); TG(22:4(7Z,10Z,13Z,16Z)/16:0/20:4(8Z,11Z,14Z,17Z)) (PMID 22753953); TG(22:4(7Z,10Z,13Z,16Z)/16:0/20:5(5Z,8Z,11Z,14Z,17Z)) (PMID 22753953); TG(22:4(7Z,10Z,13Z,16Z)/16:0/22:5(7Z,10Z,13Z,16Z,19Z)) (PMID 22753953); TG(22:4(7Z,10Z,13Z,16Z)/16:0/22:6(4Z,7Z,10Z,13Z,16Z,19Z)) (PMID 22753953); TG(22:4(7Z,10Z,13Z,16Z)/16:0/O-18:0) (PMID 22753953); TG(22:4(7Z,10Z,13Z,16Z)/18:0/22:4(7Z,10Z,13Z,16Z)) (PMID 22753953); TG(22:4(7Z,10Z,13Z,16Z)/18:0/22:5(4Z,7Z,10Z,13Z,16Z)) (PMID 22753953); TG(22:4(7Z,10Z,13Z,16Z)/18:0/18:3(9Z,12Z,15Z)) (PMID 22753953); TG(22:4(7Z,10Z,13Z,16Z)/18:0/18:4(6Z,9Z,12Z,15Z)) (PMID 22753953); TG(22:4(7Z,10Z,13Z,16Z)/18:0/20:4(8Z,11Z,14Z,17Z)) (PMID 22753953); TG(22:4(7Z,10Z,13Z,16Z)/18:0/20:5(5Z,8Z,11Z,14Z,17Z)) (PMID 22753953); TG(22:4(7Z,10Z,13Z,16Z)/18:0/22:5(7Z,10Z,13Z,16Z,19Z)) (PMID 22753953); TG(22:4(7Z,10Z,13Z,16Z)/18:0/22:6(4Z,7Z,10Z,13Z,16Z,19Z)) (PMID 22753953); TG(22:4(7Z,10Z,13Z,16Z)/18:0/O-18:0) (PMID 22753953); TG(22:4(7Z,10Z,13Z,16Z)/20:0/22:4(7Z,10Z,13Z,16Z)) (PMID 22753953); TG(22:4(7Z,10Z,13Z,16Z)/20:0/22:5(4Z,7Z,10Z,13Z,16Z)) (PMID 22753953); TG(22:4(7Z,10Z,13Z,16Z)/20:0/18:3(9Z,12Z,15Z)) (PMID 22753953); TG(22:4(7Z,10Z,13Z,16Z)/20:0/18:4(6Z,9Z,12Z,15Z)) (PMID 22753953); TG(22:4(7Z,10Z,13Z,16Z)/20:0/20:4(8Z,11Z,14Z,17Z)) (PMID 22753953); TG(22:4(7Z,10Z,13Z,16Z)/20:0/20:5(5Z,8Z,11Z,14Z,17Z)) (PMID 22753953); TG(22:4(7Z,10Z,13Z,16Z)/20:0/22:5(7Z,10Z,13Z,16Z,19Z)) (PMID 22753953); TG(22:4(7Z,10Z,13Z,16Z)/20:0/22:6(4Z,7Z,10Z,13Z,16Z,19Z)) (PMID 22753953); TG(22:4(7Z,10Z,13Z,16Z)/20:0/O-18:0) (PMID 22753953); TG(22:4(7Z,10Z,13Z,16Z)/22:0/22:4(7Z,10Z,13Z,16Z)) (PMID 22753953); TG(22:4(7Z,10Z,13Z,16Z)/22:0/22:5(4Z,7Z,10Z,13Z,16Z)) (PMID 22753953); TG(22:4(7Z,10Z,13Z,16Z)/22:0/18:3(9Z,12Z,15Z)) (PMID 22753953); TG(22:4(7Z,10Z,13Z,16Z)/22:0/18:4(6Z,9Z,12Z,15Z)) (PMID 22753953); TG(22:4(7Z,10Z,13Z,16Z)/22:0/20:4(8Z,11Z,14Z,17Z)) (PMID 22753953); TG(22:4(7Z,10Z,13Z,16Z)/22:0/20:5(5Z,8Z,11Z,14Z,17Z)) (PMID 22753953); TG(22:4(7Z,10Z,13Z,16Z)/22:0/22:5(7Z,10Z,13Z,16Z,19Z)) (PMID 22753953); TG(22:4(7Z,10Z,13Z,16Z)/22:0/22:6(4Z,7Z,10Z,13Z,16Z,19Z)) (PMID 22753953); TG(22:4(7Z,10Z,13Z,16Z)/22:0/O-18:0) (PMID 22753953); TG(22:4(7Z,10Z,13Z,16Z)/24:0/22:4(7Z,10Z,13Z,16Z)) (PMID 22753953); TG(22:4(7Z,10Z,13Z,16Z)/24:0/22:5(4Z,7Z,10Z,13Z,16Z)) (PMID 22753953); TG(22:4(7Z,10Z,13Z,16Z)/24:0/18:3(9Z,12Z,15Z)) (PMID 22753953); TG(22:4(7Z,10Z,13Z,16Z)/24:0/18:4(6Z,9Z,12Z,15Z)) (PMID 22753953); TG(22:4(7Z,10Z,13Z,16Z)/24:0/20:4(8Z,11Z,14Z,17Z)) (PMID 22753953); TG(22:4(7Z,10Z,13Z,16Z)/24:0/20:5(5Z,8Z,11Z,14Z,17Z)) (PMID 22753953); TG(22:4(7Z,10Z,13Z,16Z)/24:0/22:5(7Z,10Z,13Z,16Z,19Z)) (PMID 22753953); TG(22:4(7Z,10Z,13Z,16Z)/24:0/22:6(4Z,7Z,10Z,13Z,16Z,19Z)) (PMID 22753953); TG(22:4(7Z,10Z,13Z,16Z)/24:0/O-18:0) (PMID 22753953); TG(22:4(7Z,10Z,13Z,16Z)/14:1(9Z)/22:4(7Z,10Z,13Z,16Z)) (PMID 22753953); TG(22:4(7Z,10Z,13Z,16Z)/14:1(9Z)/22:5(4Z,7Z,10Z,13Z,16Z)) (PMID 22753953); TG(22:4(7Z,10Z,13Z,16Z)/14:1(9Z)/18:3(9Z,12Z,15Z)) (PMID 22753953); TG(22:4(7Z,10Z,13Z,16Z)/14:1(9Z)/18:4(6Z,9Z,12Z,15Z)) (PMID 22753953); TG(22:4(7Z,10Z,13Z,16Z)/14:1(9Z)/20:4(8Z,11Z,14Z,17Z)) (PMID 22753953); TG(22:4(7Z,10Z,13Z,16Z)/14:1(9Z)/20:5(5Z,8Z,11Z,14Z,17Z)) (PMID 22753953); TG(22:4(7Z,10Z,13Z,16Z)/14:1(9Z)/22:5(7Z,10Z,13Z,16Z,19Z)) (PMID 22753953); TG(22:4(7Z,10Z,13Z,16Z)/14:1(9Z)/22:6(4Z,7Z,10Z,13Z,16Z,19Z)) (PMID 22753953); TG(22:4(7Z,10Z,13Z,16Z)/14:1(9Z)/O-18:0) (PMID 22753953); TG(22:4(7Z,10Z,13Z,16Z)/16:1(9Z)/22:4(7Z,10Z,13Z,16Z)) (PMID 22753953); TG(22:4(7Z,10Z,13Z,16Z)/16:1(9Z)/22:5(4Z,7Z,10Z,13Z,16Z)) (PMID 22753953); TG(22:4(7Z,10Z,13Z,16Z)/16:1(9Z)/18:3(9Z,12Z,15Z)) (PMID 22753953); TG(22:4(7Z,10Z,13Z,16Z)/16:1(9Z)/18:4(6Z,9Z,12Z,15Z)) (PMID 22753953); TG(22:4(7Z,10Z,13Z,16Z)/16:1(9Z)/20:4(8Z,11Z,14Z,17Z)) (PMID 22753953); TG(22:4(7Z,10Z,13Z,16Z)/16:1(9Z)/20:5(5Z,8Z,11Z,14Z,17Z)) (PMID 22753953); TG(22:4(7Z,10Z,13Z,16Z)/16:1(9Z)/22:5(7Z,10Z,13Z,16Z,19Z)) (PMID 22753953); TG(22:4(7Z,10Z,13Z,16Z)/16:1(9Z)/22:6(4Z,7Z,10Z,13Z,16Z,19Z)) (PMID 22753953); TG(22:4(7Z,10Z,13Z,16Z)/16:1(9Z)/O-18:0) (PMID 22753953); TG(22:4(7Z,10Z,13Z,16Z)/18:1(11Z)/22:4(7Z,10Z,13Z,16Z)) (PMID 22753953); TG(22:4(7Z,10Z,13Z,16Z)/18:1(11Z)/22:5(4Z,7Z,10Z,13Z,16Z)) (PMID 22753953); TG(22:4(7Z,10Z,13Z,16Z)/18:1(11Z)/18:3(9Z,12Z,15Z)) (PMID 22753953); TG(22:4(7Z,10Z,13Z,16Z)/18:1(11Z)/18:4(6Z,9Z,12Z,15Z)) (PMID 22753953); TG(22:4(7Z,10Z,13Z,16Z)/18:1(11Z)/20:4(8Z,11Z,14Z,17Z)) (PMID 22753953); TG(22:4(7Z,10Z,13Z,16Z)/18:1(11Z)/20:5(5Z,8Z,11Z,14Z,17Z)) (PMID 22753953); TG(22:4(7Z,10Z,13Z,16Z)/18:1(11Z)/22:5(7Z,10Z,13Z,16Z,19Z)) (PMID 22753953); TG(22:4(7Z,10Z,13Z,16Z)/18:1(11Z)/22:6(4Z,7Z,10Z,13Z,16Z,19Z)) (PMID 22753953); TG(22:4(7Z,10Z,13Z,16Z)/18:1(11Z)/O-18:0) (PMID 22753953); TG(22:4(7Z,10Z,13Z,16Z)/18:1(9Z)/22:4(7Z,10Z,13Z,16Z)) (PMID 22753953); TG(22:4(7Z,10Z,13Z,16Z)/18:1(9Z)/22:5(4Z,7Z,10Z,13Z,16Z)) (PMID 22753953); TG(22:4(7Z,10Z,13Z,16Z)/18:1(9Z)/18:3(9Z,12Z,15Z)) (PMID 22753953); TG(22:4(7Z,10Z,13Z,16Z)/18:1(9Z)/18:4(6Z,9Z,12Z,15Z)) (PMID 22753953); TG(22:4(7Z,10Z,13Z,16Z)/18:1(9Z)/20:4(8Z,11Z,14Z,17Z)) (PMID 22753953); TG(22:4(7Z,10Z,13Z,16Z)/18:1(9Z)/20:5(5Z,8Z,11Z,14Z,17Z)) (PMID 22753953); TG(22:4(7Z,10Z,13Z,16Z)/18:1(9Z)/22:5(7Z,10Z,13Z,16Z,19Z)) (PMID 22753953); TG(22:4(7Z,10Z,13Z,16Z)/18:1(9Z)/22:6(4Z,7Z,10Z,13Z,16Z,19Z)) (PMID 22753953); TG(22:4(7Z,10Z,13Z,16Z)/18:1(9Z)/O-18:0) (PMID 22753953); TG(22:4(7Z,10Z,13Z,16Z)/20:1(11Z)/22:4(7Z,10Z,13Z,16Z)) (PMID 22753953); TG(22:4(7Z,10Z,13Z,16Z)/20:1(11Z)/22:5(4Z,7Z,10Z,13Z,16Z)) (PMID 22753953); TG(22:4(7Z,10Z,13Z,16Z)/20:1(11Z)/18:3(9Z,12Z,15Z)) (PMID 22753953); TG(22:4(7Z,10Z,13Z,16Z)/20:1(11Z)/18:4(6Z,9Z,12Z,15Z)) (PMID 22753953); TG(22:4(7Z,10Z,13Z,16Z)/20:1(11Z)/20:4(8Z,11Z,14Z,17Z)) (PMID 22753953); TG(22:4(7Z,10Z,13Z,16Z)/20:1(11Z)/20:5(5Z,8Z,11Z,14Z,17Z)) (PMID 22753953); TG(22:4(7Z,10Z,13Z,16Z)/20:1(11Z)/22:5(7Z,10Z,13Z,16Z,19Z)) (PMID 22753953); TG(22:4(7Z,10Z,13Z,16Z)/20:1(11Z)/22:6(4Z,7Z,10Z,13Z,16Z,19Z)) (PMID 22753953); TG(22:4(7Z,10Z,13Z,16Z)/20:1(11Z)/O-18:0) (PMID 22753953); TG(22:4(7Z,10Z,13Z,16Z)/20:3(5Z,8Z,11Z)/22:4(7Z,10Z,13Z,16Z)) (PMID 22753953); TG(22:4(7Z,10Z,13Z,16Z)/20:3(5Z,8Z,11Z)/22:5(4Z,7Z,10Z,13Z,16Z)) (PMID 22753953); TG(22:4(7Z,10Z,13Z,16Z)/20:3(5Z,8Z,11Z)/18:3(9Z,12Z,15Z)) (PMID 22753953); TG(22:4(7Z,10Z,13Z,16Z)/20:3(5Z,8Z,11Z)/18:4(6Z,9Z,12Z,15Z)) (PMID 22753953); TG(22:4(7Z,10Z,13Z,16Z)/20:3(5Z,8Z,11Z)/20:4(8Z,11Z,14Z,17Z)) (PMID 22753953); TG(22:4(7Z,10Z,13Z,16Z)/20:3(5Z,8Z,11Z)/20:5(5Z,8Z,11Z,14Z,17Z)) (PMID 22753953); TG(22:4(7Z,10Z,13Z,16Z)/20:3(5Z,8Z,11Z)/22:5(7Z,10Z,13Z,16Z,19Z)) (PMID 22753953); TG(22:4(7Z,10Z,13Z,16Z)/20:3(5Z,8Z,11Z)/22:6(4Z,7Z,10Z,13Z,16Z,19Z)) (PMID 22753953); TG(22:4(7Z,10Z,13Z,16Z)/20:3(5Z,8Z,11Z)/O-18:0) (PMID 22753953); TG(22:4(7Z,10Z,13Z,16Z)/22:1(13Z)/22:4(7Z,10Z,13Z,16Z)) (PMID 22753953); TG(22:4(7Z,10Z,13Z,16Z)/22:1(13Z)/22:5(4Z,7Z,10Z,13Z,16Z)) (PMID 22753953); TG(22:4(7Z,10Z,13Z,16Z)/22:1(13Z)/18:3(9Z,12Z,15Z)) (PMID 22753953); TG(22:4(7Z,10Z,13Z,16Z)/22:1(13Z)/18:4(6Z,9Z,12Z,15Z)) (PMID 22753953); TG(22:4(7Z,10Z,13Z,16Z)/22:1(13Z)/20:4(8Z,11Z,14Z,17Z)) (PMID 22753953); TG(22:4(7Z,10Z,13Z,16Z)/22:1(13Z)/20:5(5Z,8Z,11Z,14Z,17Z)) (PMID 22753953); TG(22:4(7Z,10Z,13Z,16Z)/22:1(13Z)/22:5(7Z,10Z,13Z,16Z,19Z)) (PMID 22753953); TG(22:4(7Z,10Z,13Z,16Z)/22:1(13Z)/22:6(4Z,7Z,10Z,13Z,16Z,19Z)) (PMID 22753953); TG(22:4(7Z,10Z,13Z,16Z)/22:1(13Z)/O-18:0) (PMID 22753953); TG(22:4(7Z,10Z,13Z,16Z)/24:1(15Z)/22:4(7Z,10Z,13Z,16Z)) (PMID 22753953); TG(22:4(7Z,10Z,13Z,16Z)/24:1(15Z)/22:5(4Z,7Z,10Z,13Z,16Z)) (PMID 22753953); TG(22:4(7Z,10Z,13Z,16Z)/24:1(15Z)/18:3(9Z,12Z,15Z)) (PMID 22753953); TG(22:4(7Z,10Z,13Z,16Z)/24:1(15Z)/18:4(6Z,9Z,12Z,15Z)) (PMID 22753953); TG(22:4(7Z,10Z,13Z,16Z)/24:1(15Z)/20:4(8Z,11Z,14Z,17Z)) (PMID 22753953); TG(22:4(7Z,10Z,13Z,16Z)/24:1(15Z)/20:5(5Z,8Z,11Z,14Z,17Z)) (PMID 22753953); TG(22:4(7Z,10Z,13Z,16Z)/24:1(15Z)/22:5(7Z,10Z,13Z,16Z,19Z)) (PMID 22753953); TG(22:4(7Z,10Z,13Z,16Z)/24:1(15Z)/22:6(4Z,7Z,10Z,13Z,16Z,19Z)) (PMID 22753953); TG(22:4(7Z,10Z,13Z,16Z)/24:1(15Z)/O-18:0) (PMID 22753953); TG(22:4(7Z,10Z,13Z,16Z)/18:2(9Z,12Z)/22:4(7Z,10Z,13Z,16Z)) (PMID 22753953); TG(22:4(7Z,10Z,13Z,16Z)/18:2(9Z,12Z)/22:5(4Z,7Z,10Z,13Z,16Z)) (PMID 22753953); TG(22:4(7Z,10Z,13Z,16Z)/18:2(9Z,12Z)/18:3(9Z,12Z,15Z)) (PMID 22753953); TG(22:4(7Z,10Z,13Z,16Z)/18:2(9Z,12Z)/18:4(6Z,9Z,12Z,15Z)) (PMID 22753953); TG(22:4(7Z,10Z,13Z,16Z)/18:2(9Z,12Z)/20:4(8Z,11Z,14Z,17Z)) (PMID 22753953); TG(22:4(7Z,10Z,13Z,16Z)/18:2(9Z,12Z)/20:5(5Z,8Z,11Z,14Z,17Z)) (PMID 22753953); TG(22:4(7Z,10Z,13Z,16Z)/18:2(9Z,12Z)/22:5(7Z,10Z,13Z,16Z,19Z)) (PMID 22753953); TG(22:4(7Z,10Z,13Z,16Z)/18:2(9Z,12Z)/22:6(4Z,7Z,10Z,13Z,16Z,19Z)) (PMID 22753953); TG(22:4(7Z,10Z,13Z,16Z)/18:2(9Z,12Z)/O-18:0) (PMID 22753953); TG(22:4(7Z,10Z,13Z,16Z)/18:3(6Z,9Z,12Z)/22:4(7Z,10Z,13Z,16Z)) (PMID 22753953); TG(22:4(7Z,10Z,13Z,16Z)/18:3(6Z,9Z,12Z)/22:5(4Z,7Z,10Z,13Z,16Z)) (PMID 22753953); TG(22:4(7Z,10Z,13Z,16Z)/18:3(6Z,9Z,12Z)/18:3(9Z,12Z,15Z)) (PMID 22753953); TG(22:4(7Z,10Z,13Z,16Z)/18:3(6Z,9Z,12Z)/18:4(6Z,9Z,12Z,15Z)) (PMID 22753953); TG(22:4(7Z,10Z,13Z,16Z)/18:3(6Z,9Z,12Z)/20:4(8Z,11Z,14Z,17Z)) (PMID 22753953); TG(22:4(7Z,10Z,13Z,16Z)/18:3(6Z,9Z,12Z)/20:5(5Z,8Z,11Z,14Z,17Z)) (PMID 22753953); TG(22:4(7Z,10Z,13Z,16Z)/18:3(6Z,9Z,12Z)/22:5(7Z,10Z,13Z,16Z,19Z)) (PMID 22753953); TG(22:4(7Z,10Z,13Z,16Z)/18:3(6Z,9Z,12Z)/22:6(4Z,7Z,10Z,13Z,16Z,19Z)) (PMID 22753953); TG(22:4(7Z,10Z,13Z,16Z)/18:3(6Z,9Z,12Z)/O-18:0) (PMID 22753953); TG(22:4(7Z,10Z,13Z,16Z)/20:2n6/22:4(7Z,10Z,13Z,16Z)) (PMID 22753953); TG(22:4(7Z,10Z,13Z,16Z)/20:2n6/22:5(4Z,7Z,10Z,13Z,16Z)) (PMID 22753953); TG(22:4(7Z,10Z,13Z,16Z)/20:2n6/18:3(9Z,12Z,15Z)) (PMID 22753953); TG(22:4(7Z,10Z,13Z,16Z)/20:2n6/18:4(6Z,9Z,12Z,15Z)) (PMID 22753953); TG(22:4(7Z,10Z,13Z,16Z)/20:2n6/20:4(8Z,11Z,14Z,17Z)) (PMID 22753953); TG(22:4(7Z,10Z,13Z,16Z)/20:2n6/20:5(5Z,8Z,11Z,14Z,17Z)) (PMID 22753953); TG(22:4(7Z,10Z,13Z,16Z)/20:2n6/22:5(7Z,10Z,13Z,16Z,19Z)) (PMID 22753953); TG(22:4(7Z,10Z,13Z,16Z)/20:2n6/22:6(4Z,7Z,10Z,13Z,16Z,19Z)) (PMID 22753953); TG(22:4(7Z,10Z,13Z,16Z)/20:2n6/O-18:0) (PMID 22753953); TG(22:4(7Z,10Z,13Z,16Z)/20:3n6/22:4(7Z,10Z,13Z,16Z)) (PMID 22753953); TG(22:4(7Z,10Z,13Z,16Z)/20:3n6/22:5(4Z,7Z,10Z,13Z,16Z)) (PMID 22753953); TG(22:4(7Z,10Z,13Z,16Z)/20:3n6/18:3(9Z,12Z,15Z)) (PMID 22753953); TG(22:4(7Z,10Z,13Z,16Z)/20:3n6/18:4(6Z,9Z,12Z,15Z)) (PMID 22753953); TG(22:4(7Z,10Z,13Z,16Z)/20:3n6/20:4(8Z,11Z,14Z,17Z)) (PMID 22753953); TG(22:4(7Z,10Z,13Z,16Z)/20:3n6/20:5(5Z,8Z,11Z,14Z,17Z)) (PMID 22753953); TG(22:4(7Z,10Z,13Z,16Z)/20:3n6/22:5(7Z,10Z,13Z,16Z,19Z)) (PMID 22753953); TG(22:4(7Z,10Z,13Z,16Z)/20:3n6/22:6(4Z,7Z,10Z,13Z,16Z,19Z)) (PMID 22753953); TG(22:4(7Z,10Z,13Z,16Z)/20:3n6/O-18:0) (PMID 22753953); TG(22:4(7Z,10Z,13Z,16Z)/20:4(5Z,8Z,11Z,14Z)/22:4(7Z,10Z,13Z,16Z)) (PMID 22753953); TG(22:4(7Z,10Z,13Z,16Z)/20:4(5Z,8Z,11Z,14Z)/22:5(4Z,7Z,10Z,13Z,16Z)) (PMID 22753953); TG(22:4(7Z,10Z,13Z,16Z)/20:4(5Z,8Z,11Z,14Z)/18:3(9Z,12Z,15Z)) (PMID 22753953); TG(22:4(7Z,10Z,13Z,16Z)/20:4(5Z,8Z,11Z,14Z)/18:4(6Z,9Z,12Z,15Z)) (PMID 22753953); TG(22:4(7Z,10Z,13Z,16Z)/20:4(5Z,8Z,11Z,14Z)/20:4(8Z,11Z,14Z,17Z)) (PMID 22753953); TG(22:4(7Z,10Z,13Z,16Z)/20:4(5Z,8Z,11Z,14Z)/20:5(5Z,8Z,11Z,14Z,17Z)) (PMID 22753953); TG(22:4(7Z,10Z,13Z,16Z)/20:4(5Z,8Z,11Z,14Z)/22:5(7Z,10Z,13Z,16Z,19Z)) (PMID 22753953); TG(22:4(7Z,10Z,13Z,16Z)/20:4(5Z,8Z,11Z,14Z)/22:6(4Z,7Z,10Z,13Z,16Z,19Z)) (PMID 22753953); TG(22:4(7Z,10Z,13Z,16Z)/20:4(5Z,8Z,11Z,14Z)/O-18:0) (PMID 22753953); TG(22:4(7Z,10Z,13Z,16Z)/22:2(13Z,16Z)/22:4(7Z,10Z,13Z,16Z)) (PMID 22753953); TG(22:4(7Z,10Z,13Z,16Z)/22:2(13Z,16Z)/22:5(4Z,7Z,10Z,13Z,16Z)) (PMID 22753953); TG(22:4(7Z,10Z,13Z,16Z)/22:2(13Z,16Z)/18:3(9Z,12Z,15Z)) (PMID 22753953); TG(22:4(7Z,10Z,13Z,16Z)/22:2(13Z,16Z)/18:4(6Z,9Z,12Z,15Z)) (PMID 22753953); TG(22:4(7Z,10Z,13Z,16Z)/22:2(13Z,16Z)/20:4(8Z,11Z,14Z,17Z)) (PMID 22753953); TG(22:4(7Z,10Z,13Z,16Z)/22:2(13Z,16Z)/20:5(5Z,8Z,11Z,14Z,17Z)) (PMID 22753953); TG(22:4(7Z,10Z,13Z,16Z)/22:2(13Z,16Z)/22:5(7Z,10Z,13Z,16Z,19Z)) (PMID 22753953); TG(22:4(7Z,10Z,13Z,16Z)/22:2(13Z,16Z)/22:6(4Z,7Z,10Z,13Z,16Z,19Z)) (PMID 22753953); TG(22:4(7Z,10Z,13Z,16Z)/22:2(13Z,16Z)/O-18:0) (PMID 22753953); TG(22:4(7Z,10Z,13Z,16Z)/22:4(7Z,10Z,13Z,16Z)/22:4(7Z,10Z,13Z,16Z)) (PMID 22753953); TG(22:4(7Z,10Z,13Z,16Z)/22:4(7Z,10Z,13Z,16Z)/22:5(4Z,7Z,10Z,13Z,16Z)) (PMID 22753953); TG(22:4(7Z,10Z,13Z,16Z)/22:4(7Z,10Z,13Z,16Z)/18:3(9Z,12Z,15Z)) (PMID 22753953); TG(22:4(7Z,10Z,13Z,16Z)/22:4(7Z,10Z,13Z,16Z)/18:4(6Z,9Z,12Z,15Z)) (PMID 22753953); TG(22:4(7Z,10Z,13Z,16Z)/22:4(7Z,10Z,13Z,16Z)/20:4(8Z,11Z,14Z,17Z)) (PMID 22753953); TG(22:4(7Z,10Z,13Z,16Z)/22:4(7Z,10Z,13Z,16Z)/20:5(5Z,8Z,11Z,14Z,17Z)) (PMID 22753953); TG(22:4(7Z,10Z,13Z,16Z)/22:4(7Z,10Z,13Z,16Z)/22:5(7Z,10Z,13Z,16Z,19Z)) (PMID 22753953); TG(22:4(7Z,10Z,13Z,16Z)/22:4(7Z,10Z,13Z,16Z)/22:6(4Z,7Z,10Z,13Z,16Z,19Z)) (PMID 22753953); TG(22:4(7Z,10Z,13Z,16Z)/22:4(7Z,10Z,13Z,16Z)/O-18:0) (PMID 22753953); TG(22:4(7Z,10Z,13Z,16Z)/22:5(4Z,7Z,10Z,13Z,16Z)/22:4(7Z,10Z,13Z,16Z)) (PMID 22753953); TG(22:4(7Z,10Z,13Z,16Z)/22:5(4Z,7Z,10Z,13Z,16Z)/22:5(4Z,7Z,10Z,13Z,16Z)) (PMID 22753953); TG(22:4(7Z,10Z,13Z,16Z)/22:5(4Z,7Z,10Z,13Z,16Z)/18:3(9Z,12Z,15Z)) (PMID 22753953); TG(22:4(7Z,10Z,13Z,16Z)/22:5(4Z,7Z,10Z,13Z,16Z)/18:4(6Z,9Z,12Z,15Z)) (PMID 22753953); TG(22:4(7Z,10Z,13Z,16Z)/22:5(4Z,7Z,10Z,13Z,16Z)/20:4(8Z,11Z,14Z,17Z)) (PMID 22753953); TG(22:4(7Z,10Z,13Z,16Z)/22:5(4Z,7Z,10Z,13Z,16Z)/20:5(5Z,8Z,11Z,14Z,17Z)) (PMID 22753953); TG(22:4(7Z,10Z,13Z,16Z)/22:5(4Z,7Z,10Z,13Z,16Z)/22:5(7Z,10Z,13Z,16Z,19Z)) (PMID 22753953); TG(22:4(7Z,10Z,13Z,16Z)/22:5(4Z,7Z,10Z,13Z,16Z)/22:6(4Z,7Z,10Z,13Z,16Z,19Z)) (PMID 22753953); TG(22:4(7Z,10Z,13Z,16Z)/22:5(4Z,7Z,10Z,13Z,16Z)/O-18:0) (PMID 22753953); TG(22:4(7Z,10Z,13Z,16Z)/18:3(9Z,12Z,15Z)/22:4(7Z,10Z,13Z,16Z)) (PMID 22753953); TG(22:4(7Z,10Z,13Z,16Z)/18:3(9Z,12Z,15Z)/22:5(4Z,7Z,10Z,13Z,16Z)) (PMID 22753953); TG(22:4(7Z,10Z,13Z,16Z)/18:3(9Z,12Z,15Z)/18:3(9Z,12Z,15Z)) (PMID 22753953); TG(22:4(7Z,10Z,13Z,16Z)/18:3(9Z,12Z,15Z)/18:4(6Z,9Z,12Z,15Z)) (PMID 22753953); TG(22:4(7Z,10Z,13Z,16Z)/18:3(9Z,12Z,15Z)/20:4(8Z,11Z,14Z,17Z)) (PMID 22753953); TG(22:4(7Z,10Z,13Z,16Z)/18:3(9Z,12Z,15Z)/20:5(5Z,8Z,11Z,14Z,17Z)) (PMID 22753953); TG(22:4(7Z,10Z,13Z,16Z)/18:3(9Z,12Z,15Z)/22:5(7Z,10Z,13Z,16Z,19Z)) (PMID 22753953); TG(22:4(7Z,10Z,13Z,16Z)/18:3(9Z,12Z,15Z)/22:6(4Z,7Z,10Z,13Z,16Z,19Z)) (PMID 22753953); TG(22:4(7Z,10Z,13Z,16Z)/18:3(9Z,12Z,15Z)/O-18:0) (PMID 22753953); TG(22:4(7Z,10Z,13Z,16Z)/18:4(6Z,9Z,12Z,15Z)/22:4(7Z,10Z,13Z,16Z)) (PMID 22753953); TG(22:4(7Z,10Z,13Z,16Z)/18:4(6Z,9Z,12Z,15Z)/22:5(4Z,7Z,10Z,13Z,16Z)) (PMID 22753953); TG(22:4(7Z,10Z,13Z,16Z)/18:4(6Z,9Z,12Z,15Z)/18:3(9Z,12Z,15Z)) (PMID 22753953); TG(22:4(7Z,10Z,13Z,16Z)/18:4(6Z,9Z,12Z,15Z)/18:4(6Z,9Z,12Z,15Z)) (PMID 22753953); TG(22:4(7Z,10Z,13Z,16Z)/18:4(6Z,9Z,12Z,15Z)/20:4(8Z,11Z,14Z,17Z)) (PMID 22753953); TG(22:4(7Z,10Z,13Z,16Z)/18:4(6Z,9Z,12Z,15Z)/20:5(5Z,8Z,11Z,14Z,17Z)) (PMID 22753953); TG(22:4(7Z,10Z,13Z,16Z)/18:4(6Z,9Z,12Z,15Z)/22:5(7Z,10Z,13Z,16Z,19Z)) (PMID 22753953); TG(22:4(7Z,10Z,13Z,16Z)/18:4(6Z,9Z,12Z,15Z)/22:6(4Z,7Z,10Z,13Z,16Z,19Z)) (PMID 22753953); TG(22:4(7Z,10Z,13Z,16Z)/18:4(6Z,9Z,12Z,15Z)/O-18:0) (PMID 22753953); TG(22:4(7Z,10Z,13Z,16Z)/20:4(8Z,11Z,14Z,17Z)/22:4(7Z,10Z,13Z,16Z)) (PMID 22753953); TG(22:4(7Z,10Z,13Z,16Z)/20:4(8Z,11Z,14Z,17Z)/22:5(4Z,7Z,10Z,13Z,16Z)) (PMID 22753953); TG(22:4(7Z,10Z,13Z,16Z)/20:4(8Z,11Z,14Z,17Z)/18:3(9Z,12Z,15Z)) (PMID 22753953); TG(22:4(7Z,10Z,13Z,16Z)/20:4(8Z,11Z,14Z,17Z)/18:4(6Z,9Z,12Z,15Z)) (PMID 22753953); TG(22:4(7Z,10Z,13Z,16Z)/20:4(8Z,11Z,14Z,17Z)/20:4(8Z,11Z,14Z,17Z)) (PMID 22753953); TG(22:4(7Z,10Z,13Z,16Z)/20:4(8Z,11Z,14Z,17Z)/20:5(5Z,8Z,11Z,14Z,17Z)) (PMID 22753953); TG(22:4(7Z,10Z,13Z,16Z)/20:4(8Z,11Z,14Z,17Z)/22:5(7Z,10Z,13Z,16Z,19Z)) (PMID 22753953); TG(22:4(7Z,10Z,13Z,16Z)/20:4(8Z,11Z,14Z,17Z)/22:6(4Z,7Z,10Z,13Z,16Z,19Z)) (PMID 22753953); TG(22:4(7Z,10Z,13Z,16Z)/20:4(8Z,11Z,14Z,17Z)/O-18:0) (PMID 22753953); TG(22:4(7Z,10Z,13Z,16Z)/20:5(5Z,8Z,11Z,14Z,17Z)/22:4(7Z,10Z,13Z,16Z)) (PMID 22753953)